AGORA2 Cutibacterium acnes 266: Transport, extracellular (part 3 of 3)
Organism: Cutibacterium acnes 266
464 reactions and 119 genes.

reaction | equation | compartment | EC | gene rule | PMID
NAt3_1: Sodium Proton Antiporter (H:Na Is 1:1) | proton [extracellular space] + Sodium [cytosol] <-> proton [cytosol] + Sodium [extracellular space] | several | - | PAZ_RS01210 | -
NH4tb: Transport of Ammonium ion | Ammonium [extracellular space] <-> Ammonium [cytosol] | several | 3.2.1.18 | - | -
NO3t7: nitrate transport in via nitrite antiport | Nitrite [cytosol] + Nitrate [extracellular space] -> Nitrite [extracellular space] + Nitrate [cytosol] | several | - | 909952.3.539_9.peg | -
NSLDP_M5_GLCt: transport of D-Glucuronate Nisoldipine (M5) Glucuronide | Nisoldipine (M5) Glucuronide [extracellular space] -> Nisoldipine (M5) Glucuronide [cytosol] | several | - | 909952.3.2411_58.peg | -
NSLDP_M5te: beta-glucuronidase reaction product export Nisoldipine (M5) | Nisoldipine (M5) [cytosol] -> Nisoldipine (M5) [extracellular space] | several | - | - | -
NVERP_GLCt: transport of D-Glucuronate Norverapamil Glucuronide | Norverapamil Glucuronide [extracellular space] -> Norverapamil Glucuronide [cytosol] | several | - | 909952.3.2411_58.peg | -
NVERPte: beta-glucuronidase reaction product export Norverapamil | Norverapamil [cytosol] -> Norverapamil [extracellular space] | several | - | - | -
N_OH_PHTN_GLCt: transport of D-Glucuronate N-Hydroxylated Phenacetin Glucuronide | N-Hydroxylated Phenacetin Glucuronide [extracellular space] -> N-Hydroxylated Phenacetin Glucuronide [cytosol] | several | - | 909952.3.2411_58.peg | -
N_OH_PHTNte: beta-glucuronidase reaction product export N-Hydroxylated Phenacetin | N-Hydroxylated Phenacetin [cytosol] -> N-Hydroxylated Phenacetin [extracellular space] | several | - | - | -
O2t5i: O2 transport in via diffusion | O2 [extracellular space] -> O2 [cytosol] | several | - | - | -
ODSM_EGLTMN_GLCt: transport of D-Glucuronate O-Desmethylepigalantamine Glucuronide | O-Desmethylepigalantamine Glucuronide [extracellular space] -> O-Desmethylepigalantamine Glucuronide [cytosol] | several | - | 909952.3.2411_58.peg | -
ODSM_EGLTMNte: beta-glucuronidase reaction product export O-Desmethylepigalantamine | O-Desmethylepigalantamine [cytosol] -> O-Desmethylepigalantamine [extracellular space] | several | - | - | -
ODSM_GLTMN_GLCt: transport of D-Glucuronate O-Desmethylgalantamine Glucuronide | O-Desmethylgalantamine Glucuronide [extracellular space] -> O-Desmethylgalantamine Glucuronide [cytosol] | several | - | 909952.3.2411_58.peg | -
ODSM_GLTMNte: beta-glucuronidase reaction product export O-Desmethylgalantamine | O-Desmethylgalantamine [cytosol] -> O-Desmethylgalantamine [extracellular space] | several | - | - | -
OH_ETR_GLCt: transport of D-Glucuronate Etravarine Monohydroxylated Glucuronide (M7) | Etravarine Monohydroxylated Glucuronide (M7) [extracellular space] -> Etravarine Monohydroxylated Glucuronide (M7) [cytosol] | several | - | 909952.3.2411_58.peg | -
OH_ETRte: beta-glucuronidase reaction product export Etravarine Monohydroxylated (M1  M2  M3) | Etravarine Monohydroxylated (M1, M2, M3) [cytosol] -> Etravarine Monohydroxylated (M1, M2, M3) [extracellular space] | several | - | - | -
OH_PBL_GLCt: transport of D-Glucuronate Phenobarbital O-Glucuronide | Phenobarbital O-Glucuronide [extracellular space] -> Phenobarbital O-Glucuronide [cytosol] | several | - | 909952.3.2411_58.peg | -
OH_PBLte: beta-glucuronidase reaction product export P-Hydroxyphenobarbital | P-Hydroxyphenobarbital [cytosol] -> P-Hydroxyphenobarbital [extracellular space] | several | - | - | -
OXAte: Oxalate secretion by diffusion | oxalate(2-) [cytosol] -> oxalate(2-) [extracellular space] | several | - | - | -
PBt: Lead (Pb+2) ABC transporter | ATP [cytosol] + Water [cytosol] + Lead [cytosol] -> ADP [cytosol] + proton [cytosol] + Lead [extracellular space] + hydrogenphosphate [cytosol] | several | - | PAZ_RS03515 or PAZ_RS11120 | -
PHEt2r: L-phenylalanine reversible transport via proton symport | proton [extracellular space] + L-phenylalanine [extracellular space] <-> proton [cytosol] + L-phenylalanine [cytosol] | several | - | 909952.3.1115_17.peg or 909952.3.2098_17.peg | -
PHPPA_GLCt: transport of D-Glucuronate 3-(3-hydroxyphenyl)propionate glucuronide | 3-(3-Hydroxyphenyl)Propionate Glucuronide [extracellular space] -> 3-(3-Hydroxyphenyl)Propionate Glucuronide [cytosol] | several | - | 909952.3.2411_58.peg | -
PHPPAte: beta-glucuronidase reaction product export 3-(3-hydroxyphenyl)propionate | p-hydroxyphenylpropionic acid [cytosol] -> p-hydroxyphenylpropionic acid [extracellular space] | several | - | - | -
PHTN_GLCt: transport of D-Glucuronate Phenacetin Glucuronide | Phenacetin Glucuronide [extracellular space] -> Phenacetin Glucuronide [cytosol] | several | - | 909952.3.2411_58.peg | -
PIMEtr: pimelate transport via diffusion, reversible | Pimelate [extracellular space] <-> Pimelate [cytosol] | several | - | - | -
PIabc: phosphate transport via ABC system | ATP [cytosol] + Water [cytosol] + hydrogenphosphate [extracellular space] -> ADP [cytosol] + proton [cytosol] + 2 hydrogenphosphate [cytosol] | several | 3.6.3.27 | PAZ_RS01745 and PAZ_RS01740 and PAZ_RS01750 and PAZ_RS01735 | -
PIt6b: Transport of Orthophosphate | proton [extracellular space] + hydrogenphosphate [extracellular space] <-> proton [cytosol] + hydrogenphosphate [cytosol] | several | 3.2.1.18 | PAZ_RS10130 | -
PNTOt4: Pantothenate sodium symporter | Sodium [extracellular space] + (R)-Pantothenate [extracellular space] -> Sodium [cytosol] + (R)-Pantothenate [cytosol] | several | - | - | -
PPAt2r: Propionate transport via proton symport reversible | proton [cytosol] + Propionate [cytosol] <-> proton [extracellular space] + Propionate [extracellular space] | several | - | - | -
PPIte: Diphosphate exporter | Diphosphate [cytosol] -> Diphosphate [extracellular space] | several | - | PAZ_RS10130 | -
PROB_GLCt: transport of D-Glucuronate Probenecid Acyl Beta-D-Glucuronide | Probenecid Acyl Beta-D-Glucuronide [extracellular space] -> Probenecid Acyl Beta-D-Glucuronide [cytosol] | several | - | 909952.3.2411_58.peg | -
PROBte: beta-glucuronidase reaction product export Probenecid | Probenecid [cytosol] -> Probenecid [extracellular space] | several | - | - | -
PRONT_GLCt: transport of D-Glucuronate Prontosil Glucuronide | Prontosil Glucuronide [extracellular space] -> Prontosil Glucuronide [cytosol] | several | - | 909952.3.2411_58.peg | -
PRONTte: beta-glucuronidase reaction product export Prontosil | Prontosil [cytosol] -> Prontosil [extracellular space] | several | - | - | -
PROPL_GLCt: transport of D-Glucuronate Propranolol Glucuronide | Propranolol Glucuronide [extracellular space] -> Propranolol Glucuronide [cytosol] | several | - | 909952.3.2411_58.peg | -
PROPLte: beta-glucuronidase reaction product export Propranolol | Propranolol [cytosol] -> Propranolol [extracellular space] | several | - | - | -
PROabc: L-proline transport via ABC system | ATP [cytosol] + Water [cytosol] + L-proline [extracellular space] -> ADP [cytosol] + proton [cytosol] + hydrogenphosphate [cytosol] + L-proline [cytosol] | several | - | (PAZ_RS02050 or PAZ_RS07435) or PAZ_RS02035 | -
PRX_MII_GLCt: transport of D-Glucuronate Paroxetine Mii Glucuronide | Paroxetine Mii Glucuronide [extracellular space] -> Paroxetine Mii Glucuronide [cytosol] | several | - | 909952.3.2411_58.peg | -
PRX_MIIte: beta-glucuronidase reaction product export Paroxetine Mii | Paroxetine Mii [cytosol] -> Paroxetine Mii [extracellular space] | several | - | - | -
PRX_MI_GLCt: transport of D-Glucuronate Paroxetine Mi Glucuronide | Paroxetine Mi Glucuronide [extracellular space] -> Paroxetine Mi Glucuronide [cytosol] | several | - | 909952.3.2411_58.peg | -
PRX_MIte: beta-glucuronidase reaction product export Paroxetine Mi | Paroxetine Mi [cytosol] -> Paroxetine Mi [extracellular space] | several | - | - | -
PTVSTGLUCt: transport of D-Glucuronate pitavastatin-glucuronide | pitavastatin-glucuronide [extracellular space] -> pitavastatin-glucuronide [cytosol] | several | - | 909952.3.2411_58.peg | -
PTVSTte: beta-glucuronidase reaction product export pitavastatin | pitavastatin [cytosol] -> pitavastatin [extracellular space] | several | - | - | -
PVSGLUCt: transport of D-Glucuronate pravastatin glucuronide | pravastatin glucuronide [extracellular space] -> pravastatin glucuronide [cytosol] | several | - | 909952.3.2411_58.peg | -
PVSte: beta-glucuronidase reaction product export pravastatin | pravastatin [cytosol] -> pravastatin [extracellular space] | several | - | - | -
PYDXNabc: Pyridoxine transport via ECF transporter | ATP [cytosol] + Water [cytosol] + Pyridoxine [extracellular space] -> ADP [cytosol] + proton [cytosol] + hydrogenphosphate [cytosol] + Pyridoxine [cytosol] | several | - | - | -
R406_GLCt: transport of D-Glucuronate Lactam N-Glucuronide Of R406 | Lactam N-Glucuronide Of R406 [extracellular space] -> Lactam N-Glucuronide Of R406 [cytosol] | several | - | 909952.3.2411_58.peg | -
R406te: beta-glucuronidase reaction product export R406 | R406 [cytosol] -> R406 [extracellular space] | several | - | - | -
R529_GLCt: transport of D-Glucuronate Glucuronide R529 | Glucuronide R529 [extracellular space] -> Glucuronide R529 [cytosol] | several | - | 909952.3.2411_58.peg | -
R529te: beta-glucuronidase reaction product export R529 | R529 [cytosol] -> R529 [extracellular space] | several | - | - | -
REGFNB_GLCt: Transport of regorafenib-glucuronide | regorafenib-N-ß-glucuronide [extracellular space] -> regorafenib-N-ß-glucuronide [cytosol] | several | - | 909952.3.2411_58.peg | -
REGFNBte: beta-glucuronidase reaction product export regorafenib | Regorafenib [cytosol] -> Regorafenib [extracellular space] | several | - | - | -
REP_GLCt: transport of D-Glucuronate Repaglinide Acyl-Beta-D-Glucuronide | Repaglinide Acyl-Beta-D-Glucuronide [extracellular space] -> Repaglinide Acyl-Beta-D-Glucuronide [cytosol] | several | - | 909952.3.2411_58.peg | -
REPte: beta-glucuronidase reaction product export Repaglinide | Repaglinide [cytosol] -> Repaglinide [extracellular space] | several | - | - | -
RPN_104557_CB_GLCt: transport of D-Glucuronate SKF 104557 Carbamyl Glucuronide | SKF 104557 Carbamyl Glucuronide [extracellular space] -> SKF 104557 Carbamyl Glucuronide [cytosol] | several | - | 909952.3.2411_58.peg | -
RPN_104557te: beta-glucuronidase reaction product export SKF 104557  (N-Despropyl Ropinirole) | SKF 104557 (N-Despropyl Ropinirole) [cytosol] -> SKF 104557 (N-Despropyl Ropinirole) [extracellular space] | several | - | - | -
RPN_96990_GLCt: transport of D-Glucuronate SKF 96990 Glucuronide | SKF 96990 Glucuronide [extracellular space] -> SKF 96990 Glucuronide [cytosol] | several | - | 909952.3.2411_58.peg | -
RPN_96990te: beta-glucuronidase reaction product export SKF 96990 | SKF 96990 [cytosol] -> SKF 96990 [extracellular space] | several | - | - | -
RPN_OH_GLCt: transport of D-Glucuronate SKF 89124 Glucuronide | SKF 89124 Glucuronide [extracellular space] -> SKF 89124 Glucuronide [cytosol] | several | - | 909952.3.2411_58.peg | -
RPN_OHte: beta-glucuronidase reaction product export Hydroxy Ropinirole | Hydroxy Ropinirole [cytosol] -> Hydroxy Ropinirole [extracellular space] | several | - | - | -
RSVGLUCt: transport of D-Glucuronate rosuvastatin-glucuronide | rosuvastatin-glucuronide [extracellular space] -> rosuvastatin-glucuronide [cytosol] | several | - | 909952.3.2411_58.peg | -
RSVte: beta-glucuronidase reaction product export rosuvastatin | rosuvastatin [cytosol] -> rosuvastatin [extracellular space] | several | - | - | -
R_6OH_WARF_GLCt: transport of D-Glucuronate R-6-Hydroxywarfarin Glucuronate | R-6-Hydroxywarfarin Glucuronate [extracellular space] -> R-6-Hydroxywarfarin Glucuronate [cytosol] | several | - | 909952.3.2411_58.peg | -
R_6OH_WARFte: beta-glucuronidase reaction product export R-6-Hydroxywarfarin | R-6-Hydroxywarfarin [cytosol] -> R-6-Hydroxywarfarin [extracellular space] | several | - | - | -
R_7OH_WARF_GLCt: transport of D-Glucuronate R-7-Hydroxy Warfarin Glucuronate | R-7-Hydroxy Warfarin Glucuronate [extracellular space] -> R-7-Hydroxy Warfarin Glucuronate [cytosol] | several | - | 909952.3.2411_58.peg | -
R_7OH_WARFte: beta-glucuronidase reaction product export R-7-Hydroxywarfarin | R-7-Hydroxywarfarin [cytosol] -> R-7-Hydroxywarfarin [extracellular space] | several | - | - | -
R_8OH_WARF_GLCt: transport of D-Glucuronate R-8-Hydroxywarfarin Glucuronate | R-8-Hydroxywarfarin Glucuronate [extracellular space] -> R-8-Hydroxywarfarin Glucuronate [cytosol] | several | - | 909952.3.2411_58.peg | -
R_8OH_WARFte: beta-glucuronidase reaction product export R-8-Hydroxywarfarin | R-8-Hydroxywarfarin [cytosol] -> R-8-Hydroxywarfarin [extracellular space] | several | - | - | -
SALCpts: salicin transport via PEP:Pyr PTS | Phosphoenolpyruvate [cytosol] + Salicin [extracellular space] -> Pyruvate [cytosol] + Salicin 6-phosphate [cytosol] | several | - | unknown gene and PAZ_RS05525 and PAZ_RS01800 and PAZ_RS05525 and PAZ_RS05525 | -
SBTpts: D sorbitol transport via PEPPyr PTS | Phosphoenolpyruvate [cytosol] + D-glucitol [extracellular space] -> Pyruvate [cytosol] + D-Sorbitol 6-phosphate [cytosol] | several | - | PAZ_RS01800 and PAZ_RS07465 and (PAZ_RS07475 or PAZ_RS01820) and PAZ_RS07470 and unknown gene | -
SB_611855te: beta-glucuronidase reaction product export Sb-611855 (Intermediate Of M3) | Sb-611855 (Intermediate Of M3) [cytosol] -> Sb-611855 (Intermediate Of M3) [extracellular space] | several | - | - | -
SB_Yte: beta-glucuronidase reaction product export Sb_Y (Intermediate Of M4) | Sb_Y (Intermediate Of M4) [cytosol] -> Sb_Y (Intermediate Of M4) [extracellular space] | several | - | - | -
SCH_488128t: transport of D-Glucuronate SCH 488128 | SCH 488128 [extracellular space] -> SCH 488128 [cytosol] | several | - | 909952.3.2411_58.peg | -
SCH_57871_GLCt: transport of D-Glucuronate SCH 57871 Glucuronide | SCH 57871 Glucuronide [extracellular space] -> SCH 57871 Glucuronide [cytosol] | several | - | 909952.3.2411_58.peg | -
SCH_57871te: beta-glucuronidase reaction product export SCH 57871 | SCH 57871 [cytosol] -> SCH 57871 [extracellular space] | several | - | - | -
SFND_1689_GLCt: transport of D-Glucuronate Nw 1689 Acyl Glucuronide | Nw 1689 Acyl Glucuronide [extracellular space] -> Nw 1689 Acyl Glucuronide [cytosol] | several | - | 909952.3.2411_58.peg | -
SFND_1689te: beta-glucuronidase reaction product export Nw 1689 (N-Dealkylated Safinamide) | Nw 1689 (N-Dealkylated Safinamide) [cytosol] -> Nw 1689 (N-Dealkylated Safinamide) [extracellular space] | several | - | - | -
SFTZ_GLCt: transport of D-Glucuronate Sulfathiazole Glucuronide | Sulfathiazole Glucuronide [extracellular space] -> Sulfathiazole Glucuronide [cytosol] | several | - | 909952.3.2411_58.peg | -
SFTZte: beta-glucuronidase reaction product export Sulfathiazole | Sulfathiazole [cytosol] -> Sulfathiazole [extracellular space] | several | - | - | -
SIMVGLUCt: transport of D-Glucuronate simvastatin-acyl-glucuronide | simvastatin-acyl-glucuronide [extracellular space] -> simvastatin-acyl-glucuronide [cytosol] | several | - | 909952.3.2411_58.peg | -
SMAP_GLCt: transport of D-Glucuronate 2-Sulfamoylacetylphenol Glucuronide | 2-Sulfamoylacetylphenol Glucuronide [extracellular space] -> 2-Sulfamoylacetylphenol Glucuronide [cytosol] | several | - | 909952.3.2411_58.peg | -
SMAPte: beta-glucuronidase reaction product export 2-Sulfamoylacetylphenol | 2-Sulfamoylacetylphenol [cytosol] -> 2-Sulfamoylacetylphenol [extracellular space] | several | - | - | -
SMVACIDte: beta-glucuronidase reaction product export simvastatin dihydroxy acid form | simvastatin dihydroxy acid form [cytosol] -> simvastatin dihydroxy acid form [extracellular space] | several | - | - | -
SN38Gt: transport of D-Glucuronate SN38 glucuronide | SN38 glucuronide [extracellular space] -> SN38 glucuronide [cytosol] | several | - | 909952.3.2411_58.peg | -
SN38te: beta-glucuronidase reaction product export SN-38 (active metabolite of irinotecan) | SN-38 [cytosol] -> SN-38 [extracellular space] | several | - | - | -
SO4t2: sulfate transport in via proton symport | proton [extracellular space] + sulfate [extracellular space] <-> proton [cytosol] + sulfate [cytosol] | several | - | - | -
SPMDabc: spermidine transport via ABC system | ATP [cytosol] + Water [cytosol] + Spermidine [extracellular space] -> ADP [cytosol] + proton [cytosol] + hydrogenphosphate [cytosol] + Spermidine [cytosol] | several | 3.6.3.31 | - | -
SPZ_GLCt: transport of D-Glucuronate Sulfinpyrazone Glucuronide | Sulfinpyrazone Glucuronide [extracellular space] -> Sulfinpyrazone Glucuronide [cytosol] | several | - | 909952.3.2411_58.peg | -
SPZ_SFN_GLCt: transport of D-Glucuronate Sulfinpyrazone Sulfone Glucuronide | Sulfinpyrazone Sulfone Glucuronide [extracellular space] -> Sulfinpyrazone Sulfone Glucuronide [cytosol] | several | - | 909952.3.2411_58.peg | -
SPZ_SFNte: beta-glucuronidase reaction product export Sulfinpyrazone Sulfone | Sulfinpyrazone Sulfone [cytosol] -> Sulfinpyrazone Sulfone [extracellular space] | several | - | - | -
SPZte: beta-glucuronidase reaction product export Sulfinpyrazone | Sulfinpyrazone [cytosol] -> Sulfinpyrazone [extracellular space] | several | - | - | -
STG_M3t: transport of D-Glucuronate Sitagliptin M3 (Ether Glucuronide Conjugate Of A Hydroxylated Derivative) | Sitagliptin M3 (Ether Glucuronide Conjugate Of A Hydroxylated Derivative) [extracellular space] -> Sitagliptin M3 (Ether Glucuronide Conjugate Of A Hydroxylated Derivative) [cytosol] | several | - | 909952.3.2411_58.peg | -
STG_M4t: transport of D-Glucuronate Sitagliptin M4 (N-Carbomyl Glucuronide Conjugate) | Sitagliptin M4 (N-Carbomyl Glucuronide Conjugate) [extracellular space] -> Sitagliptin M4 (N-Carbomyl Glucuronide Conjugate) [cytosol] | several | - | 909952.3.2411_58.peg | -
STGte: beta-glucuronidase reaction product export Sitagliptin | Sitagliptin [cytosol] -> Sitagliptin [extracellular space] | several | - | - | -
STYSabc: stachyose transport via ABC system (import) | ATP [cytosol] + Water [cytosol] + Stachyose [extracellular space] -> ADP [cytosol] + proton [cytosol] + hydrogenphosphate [cytosol] + Stachyose [cytosol] | several | - | - | -
SUCCt2r: succinate transport via proton symport | proton [extracellular space] + Succinate [extracellular space] <-> proton [cytosol] + Succinate [cytosol] | several | - | - | -
SUCpts: sucrose transport via PEP:Pyr PTS | Phosphoenolpyruvate [cytosol] + Sucrose [extracellular space] -> Pyruvate [cytosol] + Sucrose 6-phosphate [cytosol] | several | 2.7.1.69 | PAZ_RS01800 and unknown genes | -
S_4OH_WARF_GLCt: transport of D-Glucuronate S-4-Hydroxywarfarin Glucuronate | S-4-Hydroxywarfarin Glucuronate [extracellular space] -> S-4-Hydroxywarfarin Glucuronate [cytosol] | several | - | 909952.3.2411_58.peg | -
S_4OH_WARFte: beta-glucuronidase reaction product export S-4-Hydroxywarfarin | S-4-Hydroxywarfarin [cytosol] -> S-4-Hydroxywarfarin [extracellular space] | several | - | - | -
S_6OH_WARF_GLCt: transport of D-Glucuronate S-6-Hydroxywarfarin Glucuronate | S-6-Hydroxywarfarin Glucuronate [extracellular space] -> S-6-Hydroxywarfarin Glucuronate [cytosol] | several | - | 909952.3.2411_58.peg | -
S_6OH_WARFte: beta-glucuronidase reaction product export S-6-Hydroxywarfarin | S-6-Hydroxywarfarin [cytosol] -> S-6-Hydroxywarfarin [extracellular space] | several | - | - | -
TATt: transport of D-Glucuronate N-(2-Methyl-3-Chlorophenyl)-Anthranilic Acid | N-(2-Methyl-3-Chlorophenyl)-Anthranilic Acid [extracellular space] -> N-(2-Methyl-3-Chlorophenyl)-Anthranilic Acid [cytosol] | several | - | 909952.3.2411_58.peg | -
TGZ_GLCt: transport of D-Glucuronate Troglitazone Glucuronide | Troglitazone Glucuronide [extracellular space] -> Troglitazone Glucuronide [cytosol] | several | - | 909952.3.2411_58.peg | -
TGZte: beta-glucuronidase reaction product export Troglitazone | Troglitazone [cytosol] -> Troglitazone [extracellular space] | several | - | - | -
THMt3: Thiamine Transport in via Proton Antiport | proton [cytosol] + Thiamin [extracellular space] <-> proton [extracellular space] + Thiamin [cytosol] | several | - | PAZ_RS03170 or PAZ_RS10955 | -
THSACMPte: beta-glucuronidase reaction product export thiomethyl-sulphoxide-conjugate-acetaminophen | thiomethyl-sulphoxide-conjugate-acetaminophen [cytosol] -> thiomethyl-sulphoxide-conjugate-acetaminophen [extracellular space] | several | - | - | -
TLF_A_1Ate: beta-glucuronidase reaction product export Tolfenamic Acid 1A | Tolfenamic Acid 1A [cytosol] -> Tolfenamic Acid 1A [extracellular space] | several | - | - | -
TLF_A_1Bte: beta-glucuronidase reaction product export Tolfenamic Acid 1B | Tolfenamic Acid 1B [cytosol] -> Tolfenamic Acid 1B [extracellular space] | several | - | - | -
TLF_A_1Xte: beta-glucuronidase reaction product export Tolfenamic Acid 1X | Tolfenamic Acid 1X [cytosol] -> Tolfenamic Acid 1X [extracellular space] | several | - | - | -
TLF_A_2Ate: beta-glucuronidase reaction product export Tolfenamic Acid 2A | Tolfenamic Acid 2A [cytosol] -> Tolfenamic Acid 2A [extracellular space] | several | - | - | -
TLF_A_2te: beta-glucuronidase reaction product export Tolfenamic Acid 2 | Tolfenamic Acid 2 [cytosol] -> Tolfenamic Acid 2 [extracellular space] | several | - | - | -
TLF_A_3te: beta-glucuronidase reaction product export Tolfenamic Acid 3 | Tolfenamic Acid 3 [cytosol] -> Tolfenamic Acid 3 [extracellular space] | several | - | - | -
TLF_A_4te: beta-glucuronidase reaction product export Tolfenamic Acid 4 | Tolfenamic Acid 4 [cytosol] -> Tolfenamic Acid 4 [extracellular space] | several | - | - | -
TLF_A_M1t: transport of D-Glucuronate N-(2-Hydroxymethyl-3-Chlorophenyl)-Anthranilic Acid | N-(2-Hydroxymethyl-3-Chlorophenyl)-Anthranilic Acid [extracellular space] -> N-(2-Hydroxymethyl-3-Chlorophenyl)-Anthranilic Acid [cytosol] | several | - | 909952.3.2411_58.peg | -
TLF_A_M2t: transport of D-Glucuronate N-(2-Hydroxymethyl-3-Chloro-4-Hydroxyphenyl)-Anthranilic Acid | N-(2-Hydroxymethyl-3-Chloro-4-Hydroxyphenyl)-Anthranilic Acid [extracellular space] -> N-(2-Hydroxymethyl-3-Chloro-4-Hydroxyphenyl)-Anthranilic Acid [cytosol] | several | - | 909952.3.2411_58.peg | -
TLF_A_M3t: transport of D-Glucuronate N-(2-Formyl-3-Chlorophenyl) Anthranilic Acid | N-(2-Formyl-3-Chlorophenyl) Anthranilic Acid [extracellular space] -> N-(2-Formyl-3-Chlorophenyl) Anthranilic Acid [cytosol] | several | - | 909952.3.2411_58.peg | -
TLF_A_M4At: transport of D-Glucuronate Tolfenamic Acid M4A | Tolfenamic Acid M4A [extracellular space] -> Tolfenamic Acid M4A [cytosol] | several | - | 909952.3.2411_58.peg | -
TLF_A_M4t: transport of D-Glucuronate N-(2-Methyl-3- Chloro-4-Hydroxyphenyl)-Anthranilic Acid | N-(2-Methyl-3- Chloro-4-Hydroxyphenyl)-Anthranilic Acid [extracellular space] -> N-(2-Methyl-3- Chloro-4-Hydroxyphenyl)-Anthranilic Acid [cytosol] | several | - | 909952.3.2411_58.peg | -
TLF_A_M5At: transport of D-Glucuronate Tolfenamic Acid M5A | Tolfenamic Acid M5A [extracellular space] -> Tolfenamic Acid M5A [cytosol] | several | - | 909952.3.2411_58.peg | -
TLF_A_M5Bt: transport of D-Glucuronate Tolfenamic Acid M5B | Tolfenamic Acid M5B [extracellular space] -> Tolfenamic Acid M5B [cytosol] | several | - | 909952.3.2411_58.peg | -
TLF_A_M6t: transport of D-Glucuronate N-(2-Carboxy-3-Chlorophenyl)-Anthranilic Acid | N-(2-Carboxy-3-Chlorophenyl)-Anthranilic Acid [extracellular space] -> N-(2-Carboxy-3-Chlorophenyl)-Anthranilic Acid [cytosol] | several | - | 909952.3.2411_58.peg | -
TLF_A_M9t: transport of D-Glucuronate N-(2-Methyl-3-Chloro-4-Metoxyphenyl)-Anthranilic Acid | N-(2-Methyl-3-Chloro-4-Metoxyphenyl)-Anthranilic Acid [extracellular space] -> N-(2-Methyl-3-Chloro-4-Metoxyphenyl)-Anthranilic Acid [cytosol] | several | - | 909952.3.2411_58.peg | -
TLF_Ate: beta-glucuronidase reaction product export Tolfenamic Acid | Tolfenamic Acid [cytosol] -> Tolfenamic Acid [extracellular space] | several | - | - | -
TLMS_GLCt: transport of D-Glucuronate Telmisartan Glucuronide | Telmisartan Glucuronide [extracellular space] -> Telmisartan Glucuronide [cytosol] | several | - | 909952.3.2411_58.peg | -
TLMSte: beta-glucuronidase reaction product export Telmisartan | Telmisartan [cytosol] -> Telmisartan [extracellular space] | several | - | - | -
TMACMPte: beta-glucuronidase reaction product export thiomethyl-conjugate-acetaminophen | thiomethyl-conjugate-acetaminophen [cytosol] -> thiomethyl-conjugate-acetaminophen [extracellular space] | several | - | - | -
TOLCP_AC_GLCt: transport of D-Glucuronate Tolcapone N-Acetyl Amino Glucuronide | Tolcapone N-Acetyl Amino Glucuronide [extracellular space] -> Tolcapone N-Acetyl Amino Glucuronide [cytosol] | several | - | 909952.3.2411_58.peg | -
TOLCP_ACte: beta-glucuronidase reaction product export Tolcapone N-Acetyl Amino Metabolite | Tolcapone N-Acetyl Amino Metabolite [cytosol] -> Tolcapone N-Acetyl Amino Metabolite [extracellular space] | several | - | - | -
TOLCP_AM_GLCt: transport of D-Glucuronate Tolcapone Amine Glucuronide | Tolcapone Amine Glucuronide [extracellular space] -> Tolcapone Amine Glucuronide [cytosol] | several | - | 909952.3.2411_58.peg | -
TOLCP_AMte: beta-glucuronidase reaction product export Tolcapone Amine Derivative | Tolcapone Amine Derivative [cytosol] -> Tolcapone Amine Derivative [extracellular space] | several | - | - | -
TOLCP_GLCt: transport of D-Glucuronate Tolcapone 3-Beta-D-Glucuronide | Tolcapone 3-Beta-D-Glucuronide [extracellular space] -> Tolcapone 3-Beta-D-Glucuronide [cytosol] | several | - | 909952.3.2411_58.peg | -
TOLCPte: beta-glucuronidase reaction product export Tolcapone?è | Tolcapone [cytosol] -> Tolcapone [extracellular space] | several | - | - | -
TPNOHte: beta-glucuronidase reaction product export Tempol Hydroxylamine | Tempol Hydroxylamine [cytosol] -> Tempol Hydroxylamine [extracellular space] | several | - | - | -
TPNO_1GLC_4Gt: transport of D-Glucuronate Tempol 1-O-Glucuronide And 4-O-Glucoside | Tempol 1-O-Glucuronide And 4-O-Glucoside [extracellular space] -> Tempol 1-O-Glucuronide And 4-O-Glucoside [cytosol] | several | - | 909952.3.2411_58.peg | -
TPNO_4GLCt: transport of D-Glucuronate Tempol 4-O-Glucuronide | Tempol 4-O-Glucuronide [extracellular space] -> Tempol 4-O-Glucuronide [cytosol] | several | - | 909952.3.2411_58.peg | -
TPNO_4Gte: beta-glucuronidase reaction product export Tempol 4-O-Glucoside | Tempol 4-O-Glucoside [cytosol] -> Tempol 4-O-Glucoside [extracellular space] | several | - | - | -
TREpts: trehalose transport via PEP:Pyr PTS | Phosphoenolpyruvate [cytosol] + Trehalose [extracellular space] -> Pyruvate [cytosol] + alpha,alpha-Trehalose 6-phosphate [cytosol] | several | 2.7.1.69 | unknown genes and PAZ_RS01800 and unknown gene | -
TRPt2r: L-tryptophan reversible transport via proton symport | proton [extracellular space] + L-tryptophan [extracellular space] <-> proton [cytosol] + L-tryptophan [cytosol] | several | - | 909952.3.1115_17.peg or 909952.3.2098_17.peg | -
TSACMGLUCt: transport of D-Glucuronate thiomethyl-sulphoxide-acetaminophen-glucuronide | thiomethyl-sulphoxide-acetaminophen-glucuronide [extracellular space] -> thiomethyl-sulphoxide-acetaminophen-glucuronide [cytosol] | several | - | 909952.3.2411_58.peg | -
TYRt2r: L-tyrosine reversible transport via proton symport | proton [extracellular space] + L-tyrosine [extracellular space] <-> proton [cytosol] + L-tyrosine [cytosol] | several | - | 909952.3.1115_17.peg or 909952.3.2098_17.peg | -
URAt2r: uracil transport in via proton symport reversible | proton [extracellular space] + uracil [extracellular space] <-> proton [cytosol] + uracil [cytosol] | several | - | (PAZ_RS10955 or PAZ_RS03170) or PAZ_RS02650 | -
VALt2r: L-valine reversible transport via proton symport | proton [extracellular space] + L-valine [extracellular space] <-> proton [cytosol] + L-valine [cytosol] | several | - | PAZ_RS10035 | -
VALt4: L-Valine Transport in via Sodium Symport | Sodium [extracellular space] + L-valine [extracellular space] -> Sodium [cytosol] + L-valine [cytosol] | several | - | 909952.3.2088_27.peg | -
estriolup: Transport of estriol-16-glucuronide | 16-Glucuronide-estriol [extracellular space] -> 16-Glucuronide-estriol [cytosol] | several | - | 909952.3.2411_58.peg | -
r1106: Postulated Transport Reaction | Riboflavin [extracellular space] <-> Riboflavin [cytosol] | several | - | 909952.3.1481.peg | -
r1667: Y+Lat2 Utilized Transport | L-arginine [extracellular space] + Ornithine [cytosol] <-> L-arginine [cytosol] + Ornithine [extracellular space] | several | - | 909952.3.1059.peg or 909952.3.616.peg | -
r2137: Major Facilitator(MFS) TCDB:2.A.1.14.6 | Chloride [extracellular space] <-> Chloride [cytosol] | several | - | PAZ_RS00400 or WP_002515888.1 or PAZ_RS11180 or WP_002519742.1 | -
r2471: Major Facilitator (Mfs) Tcdb:2.A.18.8.1 | proton [extracellular space] + L-serine [extracellular space] -> proton [cytosol] + L-serine [cytosol] | several | - | - | -
r2526: Major Facilitator (Mfs) Tcdb:2.A.1.44.1 | L-serine [extracellular space] <-> L-serine [cytosol] | several | - | 909952.3.242_12.peg | -
Cuabc: Copper transport via ABC system | ATP [cytosol] + Cu2+ [extracellular space] + Water [cytosol] -> ADP [cytosol] + Cu2+ [cytosol] + proton [cytosol] + hydrogenphosphate [cytosol] | several | 3.6.3.4 | PAZ_RS03515 or PAZ_RS11120 | -
Cut1: Copper export via ATPase | ATP [cytosol] + Cu2+ [cytosol] + Water [cytosol] -> ADP [cytosol] + Cu2+ [extracellular space] + proton [cytosol] + hydrogenphosphate [cytosol] | several | 3.6.3, 3.6.3.4 | PAZ_RS03515 or PAZ_RS11120 | -
HST_3_GLCt: transport of D-Glucuronate Hesperetin 3-O-Glucuronide (Aglycone Of Hesperidin) | Hesperetin 3-O-Glucuronide (Aglycone Of Hesperidin) [extracellular space] -> Hesperetin 3-O-Glucuronide (Aglycone Of Hesperidin) [cytosol] | several | - | 909952.3.2411_58.peg | -
HST_3_GLCte: beta-glucuronidase reaction product export Hesperetin 3-O-Glucuronide (Aglycone Of Hesperidin) | Hesperetin 3-O-Glucuronide (Aglycone Of Hesperidin) [cytosol] -> Hesperetin 3-O-Glucuronide (Aglycone Of Hesperidin) [extracellular space] | several | - | - | -
HST_7_GLCt: transport of D-Glucuronate Hesperetin 7-O-Glucuronide (Aglycone Of Hesperidin) | Hesperetin 7-O-Glucuronide (Aglycone Of Hesperidin) [extracellular space] -> Hesperetin 7-O-Glucuronide (Aglycone Of Hesperidin) [cytosol] | several | - | 909952.3.2411_58.peg | -
HST_7_GLCte: beta-glucuronidase reaction product export Hesperetin 7-O-Glucuronide (Aglycone Of Hesperidin) | Hesperetin 7-O-Glucuronide (Aglycone Of Hesperidin) [cytosol] -> Hesperetin 7-O-Glucuronide (Aglycone Of Hesperidin) [extracellular space] | several | - | - | -
MG2abc: magnesium transport via ABC system | ATP [cytosol] + Water [cytosol] + magnesium [extracellular space] -> ADP [cytosol] + proton [cytosol] + magnesium [cytosol] + hydrogenphosphate [cytosol] | several | 3.6.3.2 | - | -
MGt5: magnesium transport in/out via permease (no H+) | magnesium [cytosol] <-> magnesium [extracellular space] | several | - | (WP_002516543.1 or WP_002515179.1) or PAZ_RS08515 | -
RIBABCte: D-ribose transport out via ABC system | ATP [cytosol] + Water [cytosol] + D-ribose [cytosol] -> ADP [cytosol] + proton [cytosol] + hydrogenphosphate [cytosol] + D-ribose [extracellular space] | several | - | PAZ_RS00095 and PAZ_RS00080 and PAZ_RS00085 and PAZ_RS00075 | -
RIBabc: D-ribose transport via ABC system | ATP [cytosol] + Water [cytosol] + D-ribose [extracellular space] -> ADP [cytosol] + proton [cytosol] + hydrogenphosphate [cytosol] + D-ribose [cytosol] | several | 3.6.3.17 | PAZ_RS00080 and PAZ_RS00095 and PAZ_RS00075 and PAZ_RS00085 | -
TLF_A_M5t: transport of D-Glucuronate N-(2-Methyl-3-Chloro-5-Hydroxyphenyl)-Anthranilic Acid | N-(2-Methyl-3-Chloro-5-Hydroxyphenyl)-Anthranilic Acid [extracellular space] -> N-(2-Methyl-3-Chloro-5-Hydroxyphenyl)-Anthranilic Acid [cytosol] | several | - | 909952.3.2411_58.peg | -
TLF_A_M5te: beta-glucuronidase reaction product export N-(2-Methyl-3-Chloro-5-Hydroxyphenyl)-Anthranilic Acid | N-(2-Methyl-3-Chloro-5-Hydroxyphenyl)-Anthranilic Acid [cytosol] -> N-(2-Methyl-3-Chloro-5-Hydroxyphenyl)-Anthranilic Acid [extracellular space] | several | - | - | -